AGORA2 Lactobacillus paracasei subsp paracasei ATCC 25302, a genome-scale metabolic model of Lactobacillus paracasei subsp paracasei ATCC 25302: subsystems with one or two reactions
Reactions are grouped by the subsystem they have in other AGORA2 strains.

Benzoate degradation
1. 4-oxalocrotonate tautomerase (2HMCOXT), EC 5.3.2.6
   2-Hydroxymuconate <=> 4-Oxalocrotonate  (cytoplasm)
   Genes: 525337.3.peg.991
2. 4-carboxymuconolactone decarboxylase (CMLDC), EC 4.1.1.44
   2-Carboxy-2,5-dihydro-5-oxofuran-2-acetate + H+ => 5-Oxo-4,5-dihydrofuran-2-acetate + CO2  (cytoplasm)
   Genes: 525337.3.peg.249

Aminobenzoate degradation
1. 4-hydroxy-benzyl-alcohol dehydrogenase (4HBADH)
   4-Hydroxy-benzyl alcohol + NAD+ <=> 4-Hydroxybenzaldehyde (iJN746) + H+ + NADH  (cytoplasm)
2. 4-hydroxybenzaldehyde:NAD+ oxidoreductase (VNDH-2)
   4-Hydroxybenzaldehyde (iJN746) + H2O + NAD+ => 4-hydroxybenzoate + 2 H+ + NADH  (cytoplasm)

Methane metabolism
1. D-arabino-3-Hexulose 6-phosphate formaldehyde-lyase (AB6P3HXLL), EC 4.1.2.43
   formaldehyde + D-ribulose 5-phosphate(2-) <=> D-arabino-6-Phospho-hex-3-ulose  (cytoplasm)
   Genes: 525337.3.peg.1186
2. 6-phospho-3-hexuloisomerase (6P3HXI), EC 5.3.1.27
   D-arabino-6-Phospho-hex-3-ulose <=> D-Fructose 6-phosphate  (cytoplasm)
   Genes: 525337.3.peg.1187

Glutathione metabolism
1. Alanyl Aminopeptidase (Cys-Gly) (AMPTASECG), EC 3.4.11.1, 3.4.11.2, 3.4.11.23, 3.4.13.-, 3.4.13.18
   L-cysteinylglycine + H2O => L-cysteine + Glycine  (cytoplasm)
   Genes: 525337.3.peg.1137 or 525337.3.peg.363 or 525337.3.peg.848
2. Gamma-Glutamylcysteine Synthetase (GLUCYS), EC 6.3.2.2
   ATP + L-cysteine + L-glutamate => ADP + gamma-L-Glutamyl-L-cysteine + H+ + phosphate  (cytoplasm)
   Genes: 525337.3.peg.267

Ascorbate and aldarate metabolism
1. L-ascorbate 6-phosphate lactonase (ASCBPL), EC 3.1.1.-
   L-ascorbate-6-phosphate + H2O => 3-keto-L-gulonate-6-phosphate + H+  (cytoplasm)
   Genes: 525337.3.peg.2074

Biotin metabolism
1. biotin-[acetyl-CoA-carboxylase] ligase, irreversible (BACCLi), EC 6.2.1.11, 6.3.4.9, 6.3.4.10, 6.3.4.11, 6.3.4.15
   Biotinyl-5-AMP + Diphosphate => ATP + Biotin + H+  (cytoplasm)
   Genes: 525337.3.peg.2527
2. biotin-carboxyl-carrier-protein:carbon-dioxide ligase (ADP-forming) (BTNCLi)
   Holocarboxylase (biotin covalent bound to Lys residue of apoC) + ATP + Bicarbonate => ADP + Carboxybiotin-carboxyl-carrier protein + H+ + phosphate  (cytoplasm)
   Genes: 525337.3.peg.1327 and 525337.3.peg.1329 and 525337.3.peg.2527

Heme synthesis
1. Coproporphyrinogen Oxidase (O2 Required) (CPPPGO), EC 1.3.3.3
   Coproporphyrinogen III + 2 H+ + O2 => 2 CO2 + 2 H2O + Protoporphyrinogen IX  (cytoplasm)
   Genes: 525337.3.peg.924
2. Ferrochelatase, Cytosol (FCLTc)
   Fe2+ + Protoporphyrin => 2 H+ + Protoheme  (cytoplasm)
   Genes: 525337.3.peg.2218

Drug metabolism
1. Cytidine Deaminase (Gemcitabine) (DFDCYTDD)
   Gemcitabine + H2O + H+ => 2,2-Difluorodeoxyuridine + Ammonium  (cytoplasm)
   Genes: 525337.3.974.peg

Nucleotide sugar metabolism
1. Glucose-1-Phosphate Thymidylyltransferase (G1PTT), EC 2.7.7.24
   dTTP + D-Glucose 1-phosphate + H+ => dTDP-glucose(2-) + Diphosphate  (cytoplasm)
   Genes: 525337.3.peg.2647
2. DTDPglucose 4, 6-Dehydratase (TDPGDH), EC 4.2.1.46
   dTDP-glucose(2-) => dTDP-4-dehydro-6-deoxy-alpha-D-glucose(2-) + H2O  (cytoplasm)
   Genes: 525337.3.peg.2649

Urea cycle
1. L-Glutamate 5-Semialdehyde Dehydratase (Spontaneous) (G5SADs)
   L-Glutamate 5-semialdehyde => 1-Pyrroline-5-carboxylate + H2O + H+  (cytoplasm)
2. Ornithine Decarboxylase (ORNDC), EC 4.1.1.17
   H+ + Ornithine => CO2 + Putrescine  (cytoplasm)
   Genes: 525337.3.peg.838

tRNA Charging
1. Glutamyl-tRNA synthetase (GLUTRS), EC 6.1.1.17
   ATP + L-glutamate + tRNA (Glu) => AMP + L-Glutamyl-tRNA(Glu) + Diphosphate  (cytoplasm)
   Genes: 525337.3.peg.1480

Lipopolysaccharide biosynthesis
1. D-glycero-D-manno-heptose 1,7-bisphosphate phosphatase (GMHEPPA), EC 3.1.3.82, 3.1.3.83
   D-Glycero-D-manno-heptose 1,7-bisphosphate + H2O => D-Glycero-D-manno-heptose 1-phosphate + phosphate  (cytoplasm)
   Genes: 525337.3.peg.2039
2. dTDP-4-dehydrorhamnose reductase, reversible (TDPDRRr), EC 1.1.1.133
   dTDP-4-dehydro-6-deoxy-L-mannose(2-) + H+ + NADPH <=> dTDP-L-rhamnose + NADP+  (cytoplasm)
   Genes: 525337.3.peg.2650

Miscellaneous
1. Carboxylic Acid Dissociation (H2CO3D), EC 4.2.1.1
   CO2 + H2O <=> H+ + Bicarbonate  (cytoplasm)

Selenoamino acid metabolism
1. Cystathionine Gamma-Lyase (HMR_7137), EC 4.4.1.1
   H2O + selenomethionine <=> 2-Oxobutanoate + Methaneselenol + Ammonium  (cytoplasm)
   Genes: 525337.3.2315.peg

Biosynthesis of siderophore group nonribosomal peptides
1. isochorismatase (ICHORT), EC 3.3.2.1
   H2O + Isochorismate => 2,3-Dihydro-2,3-dihydroxybenzoate + Pyruvate  (cytoplasm)
   Genes: 525337.3.peg.2070

Unassigned
1. Oxaloacetate Decarboxylase (OAADC), EC 1.1.1.38, 1.1.1.40, 4.1.1.-, 4.1.1.3
   H+ + Oxaloacetate => CO2 + Pyruvate  (cytoplasm)
   Genes: (525337.3.peg.2130 and 525337.3.peg.2131) or 525337.3.peg.2138

Oxidative phosphorylation
1. Inorganic Diphosphatase (PPA), EC 3.6.1.1
   H2O + Diphosphate => H+ + 2 phosphate  (cytoplasm)
   Genes: 525337.3.peg.55

Lipoate metabolism
1. RE1944 (RE1944C), EC 2.3.1.65
   ATP + Lipoate <=> lipoyl-AMP(1-) + Diphosphate  (cytoplasm)
   Genes: 525337.3.peg.1015 or 525337.3.peg.1924

ROS detoxification
1. Superoxide Dismutase (SPODM), EC 1.15.1.1
   2 H+ + 2 superoxide => Hydrogen peroxide + O2  (cytoplasm)
   Genes: 525337.3.peg.2145
2. hydrogen peroxide reductase (thioredoxin) (THIORDXi), EC 1.11.1.7
   Hydrogen peroxide + Reduced thioredoxin => 2 H2O + Oxidized thioredoxin  (cytoplasm)
   Genes: 525337.3.peg.1025 or 525337.3.peg.2507

Others
1. Peptide-methionine thioredoxin-disulfide S-oxidoreductase (TRDOXOX)
   H2O + Peptide-L-methionine + Oxidized thioredoxin <=> Peptide-L-methionine (R)-S-oxide + Reduced thioredoxin  (cytoplasm)
   Genes: 525337.3.peg.965

Sulfur metabolism
1. Thioredoxin reductase (EC 1.8.1.9) (TRDRr)
   H+ + NADPH + Oxidized thioredoxin <=> NADP+ + Reduced thioredoxin  (cytoplasm)
   Genes: 525337.3.peg.2541 or 525337.3.peg.526

Tyrosine metabolism
1. Tyrosine Transaminase (TYRTA), EC 2.6.1.1, 2.6.1.5, 2.6.1.57, 2.6.1.9
   2-Oxoglutarate + L-tyrosine <=> 3-(4-hydroxyphenyl)pyruvate + L-glutamate  (cytoplasm)
   Genes: 525337.3.1003_21.peg or 525337.3.1136_21.peg or 525337.3.1281_18.peg or 525337.3.1855_21.peg or 525337.3.2758_18.peg or 525337.3.33_20_17.peg or 525337.3.33_20_17.peg or 525337.3.43_17_20.peg or 525337.3.43_17_20.peg